A KEGG organism pathway
Organism: Corynebacterium diphtheriae HC04 (Prokaryotes > Bacteria > Actinomycetota > Corynebacterium)
Projected from a reference pathway through KEGG orthologs, so not all of it need apply to this organism.

Reaction sequence 1
1) L-Aspartate => Iminoaspartate. L-Aspartate + Oxygen <=> Iminoaspartate + Hydrogen peroxide (R00481, EC 1.4.3.16). Catalysed by L-aspartate oxidase: nadB (CDHC04_2168).
2) Iminoaspartate => Quinolinate. Quinolinate + 2 H2O + Orthophosphate <=> Iminoaspartate + Glycerone phosphate (R04292, EC 2.5.1.72). Catalysed by quinolinate synthase: nadA (CDHC04_2167).
3) Quinolinate => Nicotinate D-ribonucleotide. Nicotinate D-ribonucleotide + Diphosphate + CO2 <=> Quinolinate + 5-Phospho-alpha-D-ribose 1-diphosphate (R03348, EC 2.4.2.19). Catalysed by nicotinate-nucleotide pyrophosphorylase (carboxylating): nadC (CDHC04_2169).
4) Nicotinate D-ribonucleotide <=> Deamino-NAD+. ATP + Nicotinate D-ribonucleotide <=> Diphosphate + Deamino-NAD+ (R03005, EC 2.7.7.18). Catalysed by nicotinate-nucleotide adenylyltransferase: nadD (CDHC04_1668).
5) Deamino-NAD+ => NAD+. ATP + Deamino-NAD+ + Ammonia <=> AMP + Diphosphate + NAD+ (R00189, EC 6.3.1.5). Catalysed by NAD+ synthase: nadE (CDHC04_1761).

Further reactions
* Succinate semialdehyde => Succinate. Succinate semialdehyde + NAD+ + H2O <=> Succinate + NADH + H+ (R00713, EC 1.2.1.16). Catalysed by succinate-semialdehyde dehydrogenase / glutarate-semialdehyde dehydrogenase: CDHC04_0754, CDHC04_2235.
* Succinate semialdehyde => Succinate. Succinate semialdehyde + NADP+ + H2O <=> Succinate + NADPH + H+ (R00714, EC 1.2.1.16, 1.2.1.79). Catalysed by succinate-semialdehyde dehydrogenase / glutarate-semialdehyde dehydrogenase: CDHC04_0754, CDHC04_2235.
* Nicotinate D-ribonucleotide <=> Nicotinate. Nicotinate D-ribonucleotide + Diphosphate + ADP + Orthophosphate <=> Nicotinate + 5-Phospho-alpha-D-ribose 1-diphosphate + ATP + H2O + H+ (R01724, EC 6.3.4.21). Catalysed by nicotinate phosphoribosyltransferase: CDHC04_1739.
* Nicotinate D-ribonucleotide => Nicotinate D-ribonucleoside. Nicotinate D-ribonucleotide + H2O <=> Nicotinate D-ribonucleoside + Orthophosphate (R03346, EC 3.1.3.5). Catalysed by 5'-nucleotidase: CDHC04_1591.
* Nicotinate D-ribonucleoside <=> Nicotinate. Nicotinate D-ribonucleoside + Orthophosphate <=> Nicotinate + alpha-D-Ribose 1-phosphate + H+ (R02295, EC 2.4.2.1). Catalysed by purine-nucleoside phosphorylase: deoD (CDHC04_0187).
* Deamino-NAD+ => Nicotinate D-ribonucleotide. Deamino-NAD+ + H2O <=> AMP + Nicotinate D-ribonucleotide (R03004, EC 3.6.1.22). Catalysed by NAD+ diphosphatase: nudC (CDHC04_0626).
* Nicotinamide => Nicotinate. Nicotinamide + H2O <=> Nicotinate + Ammonia (R01268, EC 3.5.1.19). Catalysed by nicotinamidase/pyrazinamidase: CDHC04_1721.
* NAD+ => Nicotinamide D-ribonucleotide. NAD+ + H2O <=> AMP + Nicotinamide D-ribonucleotide (R00103, EC 3.6.1.22). Catalysed by NAD+ diphosphatase: nudC.
* Nicotinamide D-ribonucleotide <=> NAD+. ATP + Nicotinamide D-ribonucleotide <=> Diphosphate + NAD+ (R00137, EC 2.7.7.18). Catalysed by nicotinate-nucleotide adenylyltransferase: nadD.
* NAD+ => NADP+. ATP + NAD+ <=> ADP + NADP+ (R00104, EC 2.7.1.23). Catalysed by NAD+ kinase: ppnK (CDHC04_1095).
* Nicotinamide D-ribonucleotide => Nicotinate D-ribonucleotide. Nicotinamide D-ribonucleotide + H2O <=> Nicotinate D-ribonucleotide + Ammonia (R02322, EC 3.5.1.42). Catalysed by nicotinamide-nucleotide amidase: cinA (CDHC04_1378).
* Nicotinamide D-ribonucleotide => Nicotinamide-beta-riboside. Nicotinamide D-ribonucleotide + H2O <=> Nicotinamide-beta-riboside + Orthophosphate (R02323, EC 3.1.3.5). Catalysed by 5'-nucleotidase: CDHC04_1591.
* Nicotinamide-beta-riboside <=> Nicotinamide. Nicotinamide-beta-riboside + Orthophosphate <=> Nicotinamide + alpha-D-Ribose 1-phosphate (R02294, EC 2.4.2.1). Catalysed by purine-nucleoside phosphorylase: deoD.

The pathway described above: Nicotinate and nicotinamide metabolism - Corynebacterium diphtheriae HC04
KEGG pathway cda00760
Class: Metabolism > Metabolism of cofactors and vitamins

Modules complete in this genome
* NAD biosynthesis, aspartate => quinolinate => NAD (M00115)
